One subsystem of 1950698.0 (lanl/friendlyNets), a genome-scale metabolic model of Bacteroidales bacterium UBA6428: 3 reactions and 6 genes.
The model file names no subsystems; reactions are grouped by the subsystem or pathway that their identifiers have in BiGG, VMH, KEGG or MetaCyc, so a group may be only a fragment of its pathway.

1. ATP:glycerol 3-phosphotransferase, EC 2.7.1.30
   ATP + Glycerol → ADP + H+ + Glycerol-3-phosphate  (cytosol)
   Genes: MDA3823571.1

2. Glycerol:NAD+ oxidoreductase, EC 1.1.1.-, 1.1.1.1, 1.1.1.21
   NAD + Glycerol ⇌ NADH + H+ + D-Glyceraldehyde  (cytosol)
   Genes: MDA3821900.1 or MDA3821302.1 or MDA3823332.1 or MDA3824282.1

3. D-Glyceraldehyde:NAD+ oxidoreductase, EC 1.2.1.3
   H2O + NAD + D-Glyceraldehyde → Glycerate + NADH + 2 H+  (cytosol)
   Genes: MDA3824290.1

Subsystem: Glycerolipid metabolism